887325.3 (emmamglass/ProbioticsAndWomensHealth): Vitamin B6 metabolism
Organism: Lachnoanaerobaculum saburreum DSM 3986
9 reactions and 4 genes.
The model file names no subsystems; reactions are grouped by the subsystem or pathway that their identifiers have in BiGG, VMH, KEGG or MetaCyc, so a group may be only a fragment of its pathway.
Gene identifiers with a prefix, such as abae:CL176_07285, appear to be sequence matches in KEGG and can belong to other species.

1. Pyridoxine:oxygen oxidoreductase (deaminating) (rxn01252_c), EC 1.1.3.12, 1.4.3.5
   Pyridoxol + O2 -> Pyridoxal + H2O2  (cytosol)
   Genes: abae:CL176_07285

2. Rxnbwi-11.D (rxn38691_c), EC 2.7.1.35
   ATP + Pyridoxal <-> ADP + Pyridoxal phosphate + H+  (cytosol)
   Genes: lua:D4A81_02030

3. Pyridoxamine:oxygen oxidoreductase (deaminating) (rxn01251_c), EC 1.4.3.5
   PM + H2O + O2 -> NH3 + H2O2 + Pyridoxal  (cytosol)
   Genes: abae:CL176_07285

4. O-Phospho-4-hydroxy-L-threonine:2-oxoglutarate aminotransferase (rxn03445_c), EC 2.6.1.52
   4-(Phosphonooxy)-threonine + 2-Oxoglutarate <-> 2-Oxo-3-hydroxy-4-phosphobutanoate + L-Glutamate  (cytosol)
   Genes: lua:D4A81_00845

5. 2.7.1.35 (Plastidal) (rxn38692_c), EC 2.7.1.-
   ATP + Pyridoxol <-> ADP + H+ + Pyridoxine phosphate  (cytosol)
   Genes: lua:D4A81_02030

6. 1.4.3.5 (Plastidal) (rxn38693_c)
   Pyridoxine phosphate + O2 -> Pyridoxal phosphate + H2O2  (cytosol)
   Genes: abae:CL176_07285

7. 2.7.1.35 (Plastidal) (rxn38694_c)
   ATP + PM <-> ADP + H+ + Pyridoxamine phosphate  (cytosol)
   Genes: lua:D4A81_02030

8. 1.4.3.5 (Plastidal) (rxn31960_c)
   Pyridoxamine phosphate + H2O + O2 -> NH3 + Pyridoxal phosphate + H2O2  (cytosol)
   Genes: abae:CL176_07285

9. O-Phospho-4-hydroxy-L-threonine phospho-lyase (adding water) (rxn03446_c), EC 4.2.3.1
   H2O + 4-(Phosphonooxy)-threonine -> 4-Hydroxy-L-threonine + Phosphate  (cytosol)
   Genes: lua:D4A81_05455

Genes: abae:CL176_07285, lua:D4A81_00845, lua:D4A81_02030, lua:D4A81_05455